Aromatic Compounds Degradation, B Ketoadipate pathway in an organism or community that the file does not name
Subsystem of Putida_base (Unsaif/metabolic_modelling_advancements), a genome-scale metabolic model of an organism or community that the file does not name. It holds 23 reactions and 24 genes.
The model file names no subsystems; reactions are grouped by the subsystem or pathway that their identifiers have in BiGG, VMH, KEGG or MetaCyc, so a group may be only a fragment of its pathway.

1. 4-Coumarate:Coa Ligase (AMP-Forming), EC 6.2.1.12
   ATP + CoA + Trans 4 Hydroxycinnamate -> AMP + Diphosphate + P coumaroyl CoA C30H38N7O18P3S1  (cytosol)
   Genes: NP_745496.2

2. Enoyl CoA hydratasealdolase
   H2O + P coumaroyl CoA C30H38N7O18P3S1 -> Acetyl-CoA + 4-Hydroxybenzaldehyde  (cytosol)
   Genes: NP_745498.1

3. 4 hydroxybenzoate NADPHoxygen oxidoreductase  3 hydroxylating, EC 1.14.13.33
   4-Hydroxybenzoate + H+ + NADPH + O2 -> H2O + NADP+ + 3,4-Dihydroxybenzoate  (cytosol)
   Genes: NP_745674.1

4. Protocatechuate 3 4 dioxygenase, EC 1.13.11.3
   O2 + 3,4-Dihydroxybenzoate -> 2 H+ + Cis,cis-Butadiene-1,2,4-tricarboxylate  (cytosol)
   Genes: NP_746764.1 and NP_746765.1

5. MUCCY kt, EC 5.5.1.2
   H+ + Cis,cis-Butadiene-1,2,4-tricarboxylate -> 4-Carboxymuconolactone  (cytosol)
   Genes: NP_743538.1

6. 4CMLCL kt, EC 4.1.1.44
   H+ + 4-Carboxymuconolactone -> CO2 + 5-Oxo-4,5-dihydrofuran-2-acetate  (cytosol)
   Genes: NP_743540.1

7. Mucolactone isomerase, EC 5.3.3.4
   Mucolactone <-> 5-Oxo-4,5-dihydrofuran-2-acetate  (cytosol)
   Genes: NP_745847.1

8. 3-oxoadipate enol-lactone hydrolase, EC 3.1.1.24
   H2O + 5-Oxo-4,5-dihydrofuran-2-acetate -> H+ + 3-Oxoadipate  (cytosol)
   Genes: NP_742716.1 or NP_743539.1

9. 3-oxoadipate CoA-transferase, EC 2.8.3.6
   Succinyl-CoA + 3-Oxoadipate -> 3-Oxoadipyl-CoA + Succinate  (cytosol)
   Genes: NP_746081.1 and NP_746082.1

10. Benzoate 1,2-dioxygenase, EC 1.14.12.10
   H+ + NADH + O2 + Benzoate -> NAD+ + Cis-1,2-Dihydroxycyclohexa-3,5-diene-1-carboxylate  (cytosol)
   Genes: NP_745305.1 and NP_745306.1 and NP_745307.1

11. 1,2-dihydrodihydroxybenzoate dehydrogenase, EC 1.3.1.25
   NAD+ + Cis-1,2-Dihydroxycyclohexa-3,5-diene-1-carboxylate -> CO2 + NADH + Catechol  (cytosol)
   Genes: NP_745308.1

12. Catechol 1,2-dioxygenase;, EC 1.13.11.1
   O2 + Catechol -> 2 H+ + Cis,cis-Muconate  (cytosol)
   Genes: NP_745310.1 or NP_745846.1

13. Muconate cycloisomerase, EC 5.5.1.1
   H+ + Cis,cis-Muconate <-> Mucolactone  (cytosol)
   Genes: NP_745848.1

14. Feruloyl coenzyme A synthetase  AMP forming, EC 6.2.1.12
   ATP + CoA + 3,4-Dihydroxy-trans-cinnamate -> AMP + Diphosphate + Caffeoyl-CoA  (cytosol)
   Genes: NP_745496.2

15. Enoyl CoA hydratasealdolase
   H2O + Caffeoyl-CoA -> Acetyl-CoA + 3,4-dihydroxybenzaldehyde  (cytosol)
   Genes: NP_745498.1

16. VNDH 3
   H2O + NAD+ + 3,4-dihydroxybenzaldehyde -> 2 H+ + NADH + 3,4-Dihydroxybenzoate  (cytosol)
   Genes: NP_745497.1

17. Coniferyl alcohol dehydrogenase
   NAD+ + Coniferol -> H+ + NADH + Coniferyl aldehyde  (cytosol)

18. Coniferyl aldehyde dehydrogenase, EC 1.2.1.68
   H2O + NAD+ + Coniferyl aldehyde -> 2 H+ + NADH + Ferulate  (cytosol)
   Genes: NP_747221.1

19. Feruloyl coenzyme A synthetase  AMP forming, EC 6.2.1.34
   ATP + CoA + Ferulate -> AMP + Diphosphate + Feruloyl-CoA  (cytosol)
   Genes: NP_745496.2

20. Enoyl coa hydratasealdolase, EC 4.1.2.41
   H2O + Feruloyl-CoA -> Acetyl-CoA + Vanillin  (cytosol)
   Genes: NP_745498.1

21. VanillinNAD oxidoreductase, EC 1.2.1.67
   H2O + NAD+ + Vanillin -> 2 H+ + NADH + Vanillate  (cytosol)
   Genes: NP_745497.1

22. Vanillateoxygen oxidoreductase  demethylating, EC 1.14.13.82
   H+ + NADH + O2 + Vanillate -> Formaldehyde + H2O + NAD+ + 3,4-Dihydroxybenzoate  (cytosol)
   Genes: NP_745868.1 and NP_745869.1

23. Dehydroshikimate dehydratase, EC 4.2.1.118
   3-Dehydroshikimate -> H2O + 3,4-Dihydroxybenzoate  (cytosol)
   Genes: NP_744699.1

Genes: NP_746081.1, NP_746082.1, NP_745496.2, NP_743540.1, NP_745674.1, NP_745305.1, NP_745306.1, NP_745307.1, NP_745308.1, NP_745498.1, NP_745310.1, NP_745846.1, NP_747221.1, NP_744699.1, NP_745848.1, NP_743538.1, NP_745847.1, NP_742716.1, NP_743539.1, NP_746764.1, NP_746765.1, NP_745497.1, NP_745868.1, NP_745869.1